Histidine metabolism in Haemophilus influenzae F3047
Subsystem of AGORA2 Haemophilus influenzae F3047, a genome-scale metabolic model of Haemophilus influenzae F3047, version 2.01. It holds 11 reactions and 9 genes.
Reactions are grouped by the subsystem they have in other AGORA2 strains.

- ATP + 5-Phospho-alpha-D-ribose 1-diphosphate -> Diphosphate + 1-(5-Phosphoribosyl)-ATP in the cytoplasm. ATP phosphoribosyltransferase (EC 2.4.2.17), encoded by 935897.3.735_1.peg.
- Water + 1-(5-Phosphoribosyl)-ATP -> proton + Diphosphate + 1-(5-Phosphoribosyl)-AMP in the cytoplasm. phosphoribosyl-ATP pyrophosphatase (EC 3.6.1.31), encoded by 935897.3.728_5_4.peg.
- Water + 1-(5-Phosphoribosyl)-AMP -> 1-(5-Phosphoribosyl)-5-[(5-phosphoribosylamino)methylideneamino]imidazole-4-carboxamide in the cytoplasm. phosphoribosyl-AMP cyclohydrolase (EC 3.5.4.19), encoded by 935897.3.728_5_4.peg.
- 1-(5-Phosphoribosyl)-5-[(5-phosphoribosylamino)methylideneamino]imidazole-4-carboxamide <-> 5-[(5-phospho-1-deoxyribulos-1-ylamino)methylideneamino]-1-(5-phosphoribosyl)imidazole-4-carboxamide in the cytoplasm. 1-(5-phosphoribosyl)-5-[(5-phosphoribosylamino)methylideneamino)imidazole-4-carboxamide isomerase (EC 5.3.1.16), encoded by 935897.3.730_6.peg.
- L-glutamine + 5-[(5-phospho-1-deoxyribulos-1-ylamino)methylideneamino]-1-(5-phosphoribosyl)imidazole-4-carboxamide -> 5-Amino-1-(5-Phospho-D-ribosyl)imidazole-4-carboxamide + D-erythro-1-(Imidazol-4-yl)glycerol 3-phosphate + L-glutamate + proton in the cytoplasm. Imidazole-glycerol-3-phosphate synthase (EC 2.4.2.-), encoded by 935897.3.731_7.peg.
- D-erythro-1-(Imidazol-4-yl)glycerol 3-phosphate -> Water + 3-(Imidazol-4-yl)-2-oxopropyl phosphate in the cytoplasm. imidazoleglycerol-phosphate dehydratase (EC 4.2.1.19), encoded by 935897.3.732_11_8.peg.
- 2-Oxoglutarate + L-Histidinol phosphate <-> L-glutamate + 3-(Imidazol-4-yl)-2-oxopropyl phosphate in the cytoplasm. Histidinol-phosphate aminotransferase (EC 2.6.1.9), encoded by 935897.3.1860_9.peg or 935897.3.733_9.peg.
- Water + L-Histidinol phosphate -> L-Histidinol + hydrogenphosphate in the cytoplasm. histidinol-phosphatase (EC 3.1.3.15), encoded by 935897.3.732_11_8.peg.
- Water + L-Histidinol + 2 Nicotinamide adenine dinucleotide -> 3 proton + L-histidine + 2 Nicotinamide adenine dinucleotide - reduced in the cytoplasm. histidinol dehydrogenase (EC 1.1.1.23), encoded by 935897.3.734_15.peg.
- L-Histidinol + Nicotinamide adenine dinucleotide <-> proton + L-Histidinal + Nicotinamide adenine dinucleotide - reduced in the cytoplasm. L-histidinol:NAD+ oxidoreductase, encoded by HICON_RS03630.
- Water + L-Histidinal + Nicotinamide adenine dinucleotide -> 2 proton + L-histidine + Nicotinamide adenine dinucleotide - reduced in the cytoplasm. L-histidinal:NAD+ oxidoreductase, encoded by HICON_RS03630.

Genes: 935897.3.735_1.peg, 935897.3.734_15.peg, HICON_RS03630, 935897.3.732_11_8.peg, 935897.3.1860_9.peg, 935897.3.733_9.peg, 935897.3.731_7.peg, 935897.3.728_5_4.peg, 935897.3.730_6.peg